One subsystem of HS_578T (SysBioChalmers/EnzymeConstrained_humanModels), a genome-scale metabolic model of Homo sapiens: 32 reactions and 36 genes.

1. 3Alpha, 7Alpha, 12Alpha-Trihydroxy-5Beta-Cholest-24-Enoyl Coenzyme A Hydratase, EC 4.2.1.107
   3alpha,7alpha,12alpha-trihydroxy-5beta-cholest-24-enoyl-CoA + H2O -> (24R,25R)3alpha,7alpha,12alpha,24-tetrahydroxy-5beta-cholestanoyl-CoA  (mitochondria)
   Genes: ACAA1 and EHHADH and HSD17B4
   Evidence: PMID 10709654

2. 3-Hydroxyacyl Coenzyme A Dehydrogenase, EC 1.1.1.35, 1.1.1.211
   (24R,25R)3alpha,7alpha,12alpha,24-tetrahydroxy-5beta-cholestanoyl-CoA + NAD+ <-> 3alpha,7alpha,12alpha-trihydroxy-5beta-24-oxocholestanoyl-CoA + H+ + NADH  (mitochondria)
   Genes: HSD17B10 and HADHA and HADH
   Evidence: PMID 10709654

3. HMR_1920, EC 3.1.6.2
   cholesterol-sulfate + H2O -> cholesterol + H+ + sulfate  (cytosol)
   Genes: STS
   Evidence: PMID 1606923, 10049998

4. HMR_1924
   cholesterol + STAR -> cholesterol-STAR  (cytosol)
   Genes: STARD7 or STARD8 or STARD13 or STARD9 or STARD4 or STARD5 or STARD10
   Evidence: PMID 15897605

5. HMR 1927, EC 1.14.13.-
   cholesterol + H+ + NADPH + O2 -> 22beta-hydroxycholesterol + H2O + NADP+  (mitochondria)
   Genes: COQ6 or CYP4V2
   Evidence: PMID 9578606, 3024157

6. 22Beta-Hydroxycholesterol:Oxygen Oxidoreductase (Side-Chain-Cleaving), EC 1.14.15.16
   22beta-hydroxycholesterol + H+ + NADPH + O2 -> 20alpha,22beta dihydroxycholesterol + H2O + NADP+  (mitochondria)
   Genes: CYP11A1
   Evidence: PMID 3024157, 9578606

7. 20Alpha, 22Beta-Dihydroxycholesterol, Ferredoxin:Oxygen Oxidoreductase (Side-Chain-Cleaving), EC 1.14.15.16
   20alpha,22beta dihydroxycholesterol + H+ + NADPH + O2 -> 2 H2O + isocaproic-aldehyde + NADP+ + pregnenolone  (mitochondria)
   Genes: CYP11A1
   Evidence: PMID 9578606, 3024157

8. HMR_2003, EC 1.1.1.213
   3alpha-hydroxy-5alpha-pregnan-20-one + NADP+ <-> 5alpha-pregnane-3,20-dione + H+ + NADPH  (cytosol)
   Genes: AKR1C2 or AKR1C1 or AKR1C3

9. Transferred to 1.3.1.30 And 1.3.1.22
   5alpha-pregnane-3,20-dione + NADP+ <-> H+ + NADPH + progesterone  (cytosol)
   Genes: SRD5A3 or SRD5A1

10. HMR_7976
   H+ + NADPH + progesterone -> 20alpha-hydroxy-4-pregnen-3-one + NADP+  (cytosol)
   Genes: AKR1C1

11. HMR_10066
   20alpha-hydroxy-4-pregnen-3-one + NAD+ -> H+ + NADH + progesterone  (cytosol)
   Genes: AKR1C1
   Evidence: PMID 11013348, 6935192, 10557352, 8172618

12. HMR_7935, EC 1.14.15.6
   cholesterol + H+ + NADPH + 2 O2 -> 2 H2O + isocaproic-aldehyde + NADP+ + pregnenolone  (mitochondria)
   Genes: CYP11A1

13. HMR_7942, EC 1.1.1.146
   cortisone + H+ + NADPH <-> cortisol + NADP+  (endoplasmic reticulum)
   Genes: HSD11B1

14. HMR_7945, EC 3.1.6.2
   estrone 3-sulfate + H2O -> estrone + H+ + sulfate  (endoplasmic reticulum)
   Genes: STS

15. HMR_7962, EC 2.4.1.17
   estrone + UDP-glucuronate -> estrone-glucuronide + UDP  (endoplasmic reticulum)
   Genes: UGT1A1

16. HMR_7968, EC 1.1.1.62, 1.1.1.64
   estrone + H+ + NADH -> estradiol-17beta + NAD+  (endoplasmic reticulum)
   Genes: HSD17B6 or HSD17B1 or HSD17B7 or HSD17B12 or HSD17B11 or HSD17B8

17. ESTRr
   estradiol-17beta + H+ + NADPH + O2 -> estriol + H2O + NADP+  (endoplasmic reticulum)

18. HMR_7984, EC 2.4.1.17
   estriol + UDP-glucuronate -> 16-glucuronide-estriol + UDP  (endoplasmic reticulum)
   Genes: UGT2B28

19. 17Beta-Estradiol 17-Dehydrogenase, EC 1.1.1.62, 1.1.1.64
   estrone [endoplasmic reticulum] + H+ [cytosol] + NADPH [endoplasmic reticulum] -> estradiol-17beta [endoplasmic reticulum] + NADP+ [endoplasmic reticulum]
   Genes: HSD17B6 or HSD17B1 or HSD17B7 or HSD17B12 or HSD17B11 or HSD17B8
   Evidence: PMID 19027824

20. Testicular 17-Beta-Hydroxysteroid Dehydrogenase, EC 1.1.1.62
   estrone + H+ + NADPH -> estradiol-17beta + NADP+  (endoplasmic reticulum)
   Genes: HSD17B7
   Evidence: PMID 12732193

21. HMR_7948, EC 3.1.6.2
   H2O + pregnenolone sulfate -> H+ + pregnenolone + sulfate  (endoplasmic reticulum)
   Genes: STS

22. HMR_7950, EC 3.1.6.2
   cholesterol-sulfate + H2O -> cholesterol + H+ + sulfate  (endoplasmic reticulum)
   Genes: STS

23. HMR_7952, EC 3.1.6.2
   dehydroepiandrosterone sulfate + H2O -> dehydroepiandrosterone + H+ + sulfate  (endoplasmic reticulum)
   Genes: STS

24. HMR_7954, EC 5.3.3.1
   dehydroepiandrosterone + NAD+ -> 4-androstene-3,17-dione + H+ + NADH  (endoplasmic reticulum)
   Genes: HSD3B1

25. HMR_7940
   4-androstene-3,17-dione + NADPH + 2 O2 -> estrone + formate + 2 H2O + NADP+  (endoplasmic reticulum)
   Genes: CYP1B1 or CYP1A1 or CYP2U1 or CYP2S1

26. HMR_7955, EC 1.1.1.239
   4-androstene-3,17-dione + H+ + NADH -> NAD+ + testosterone  (endoplasmic reticulum)
   Genes: HSD17B6 or HSD17B8

27. HMR_7941
   NADPH + 2 O2 + testosterone -> estradiol-17beta + formate + 2 H2O + NADP+  (endoplasmic reticulum)
   Genes: CYP1B1 or CYP1A1 or CYP2U1 or CYP2S1

28. HMR_7957, EC 1.14.14.1
   H+ + NADPH + O2 + testosterone -> 19-hydroxytestosterone + H2O + NADP+  (endoplasmic reticulum)
   Genes: CYP1B1 or CYP1A1 or CYP2U1 or CYP2S1

29. HMR_7959, EC 2.4.1.17
   testosterone + UDP-glucuronate -> testosterone glucuronide + UDP  (endoplasmic reticulum)
   Genes: UGT2B28

30. HMR_7965, EC 2.4.1.17
   androsterone + UDP-glucuronate -> androsterone-glucuronide + UDP  (endoplasmic reticulum)
   Genes: UGT2B28

31. HMR_7970, EC 1.1.1.270
   androsterone + H+ + NADPH + 1.5 O2 -> 16alpha-hydroxydehydroepiandrosterone + 2 H2O + NADP+  (endoplasmic reticulum)
   Genes: HSD17B7

32. HMR_7987, EC 2.4.1.17
   5-alpha-dihydrotestosterone + UDP-glucuronate -> 5alpha-dihydrotestosterone-glucuronide + UDP  (endoplasmic reticulum)
   Genes: UGT2B28

Genes: ACAA1, EHHADH, HSD17B4, HSD17B10, HADHA, HADH, STS, STARD7, STARD8, STARD13, STARD9, STARD4, STARD5, STARD10, COQ6, CYP4V2, CYP11A1, SRD5A3, SRD5A1, AKR1C2, AKR1C1, AKR1C3, CYP1B1, CYP1A1, CYP2U1, CYP2S1, HSD11B1, HSD3B1, HSD17B6, HSD17B8, UGT2B28, UGT1A1, HSD17B1, HSD17B7, HSD17B12, HSD17B11

Subsystem: Steroid metabolism